Gut microbiome atlas model msp_1259c: Glyoxylate and dicarboxylate metabolism
Organism: Clostridiales bacterium S5-A14a (metagenomic species pangenome msp_1259c)
3 reactions.
The model file names no subsystems; reactions are grouped by the subsystem or pathway that their identifiers have in BiGG, VMH, KEGG or MetaCyc, so a group may be only a fragment of its pathway.

1. Formate:NAD+ oxidoreductase (rxn00371), EC 1.2.1.2
   NAD + Formate -> NADH + CO2  (cytosol)

2. glycolaldehyde:NAD+ oxidoreductase (rxn00979), EC 1.2.1.21
   H2O + NAD + Glycolaldehyde -> NADH + 2 H+ + Glycolate  (cytosol)

3. (S)-2-Hydroxy-acid:oxygen 2-oxidoreductase (rxn00333), EC 1.1.3.15
   O2 + Glycolate -> H2O2 + Glyoxalate  (cytosol)